One subsystem of iCBI665 (maranasgroup/iCTH669), a genome-scale metabolic model of an organism or community that the file does not name: 3 reactions and 4 genes.
The model file names no subsystems; reactions are grouped by the subsystem or pathway that their identifiers have in BiGG, VMH, KEGG or MetaCyc, so a group may be only a fragment of its pathway.

reaction | equation | compartment | EC | gene rule | PMID
isopentenyl-diphosphate:NAD(P)+ oxidoreductase | 1 Hydroxy 2 methyl 2 butenyl 4 diphosphate + H plus + NADPH → H2O + Isopentenyldiphosphate + NADP | cytosol_0 | 1.17.1.2 | CLO1313_RS15600_CDS_1 | -
Heptaprenyl pyrophosphate synthase | Farnesyldiphosphate + 4 Isopentenyldiphosphate → 4 H plus + all trans Heptaprenyl diphosphate + 4 PPi | cytosol_0 | 2.5.1.30 | CLO1313_RS08450_CDS_1 or CLO1313_RS08455_CDS_1 | -
4-hydroxy-3-methylbut-2-en-1-yl-diphosphate:oxidized ferredoxin oxidoreductase | 2 C methyl D erythritol2 4 cyclodiphosphate + 2 Reducedferredoxin + 2 H plus → 2 Oxidizedferredoxin + 1 Hydroxy 2 methyl 2 butenyl 4 diphosphate + H2O | cytosol_0 | 1.17.7.1 | CLO1313_RS06195_CDS_1 | -

Subsystem: Terpenoid backbone biosynthesis